Glycerolipid metabolism in Zea mays
Subsystem of iRS1563 (opencobra/m_model_collection), a genome-scale metabolic model of Zea mays. It holds 10 reactions and 18 genes.
The model file names no subsystems; reactions are grouped by the subsystem or pathway that their identifiers have in BiGG, VMH, KEGG or MetaCyc, so a group may be only a fragment of its pathway.

reaction | equation | compartment | EC | gene rule | PMID
1-acylglycerol acylhydrolase | 1-Acylglycerol + H2O ⇌ Glycerol + Fatty acid + H+ | cytoplasm | - | (LOC100383438 and LOC103641531) or LOC100279491 | -
ATP:glycerol 3-phosphotransferase | Glycerol + ATP → sn-Glycerol 3-phosphate + ADP + 2 H+ | cytoplasm | - | - | -
Glycerol acylhydrolase | 16 Glycerol + 33 Fatty acid → 19 Triacylglycerol + 33 H+ | cytoplasm | - | GRMZM2G454425 | -
Triacylglycerol acylhydrolase | Triacylglycerol + H2O → 1,2-Diacyl-sn-glycerol + Fatty acid + H+ | cytoplasm | - | LOC100283445 | -
UDPgalactose:1,2-diacylglycerol 3-beta-D-galactosyltransferase | 1,2-Diacyl-sn-glycerol + UDP-D-galactose → 1,2-Diacyl-3-beta-D-galactosyl-sn-glycerol + UDP + H+ | cytoplasm | - | LOC100273985 | -
rxn06700 | 1,2-Diacyl-3-beta-D-galactosyl-sn-glycerol + UDP-D-galactose ⇌ Digalactosyl-diacylglycerol + UDP + H+ | cytoplasm | - | GRMZM2G062029 or (GRMZM2G062029 and GRMZM2G062029) | -
UDP-sulfoquinovose:diacylglycerol alpha-D-sulfoquinovosyltransferase | 1,2-Diacyl-sn-glycerol + UDP-6-sulfoquinovose → Sulfoquinovosyldiacylglycerol + UDP + H+ | cytoplasm | - | (LOC100272834 and LOC732791) and (LOC100282233 and LOC100284103) | -
D-Glyceraldehyde:NAD+ oxidoreductase | NAD+ + H2O + D-Glyceraldehyde ⇌ D-Glycerate + NADH + 2 H+ | cytoplasm | - | GRMZM2G062029 or (GRMZM2G062029 and GRMZM2G062029) | -
acyl-CoA:1-acyl-sn-glycerol-3-phosphate 2-O-acyltransferase | Acyl-CoA + 1-Acyl-sn-glycerol 3-phosphate → Phosphatidate + CoA | cytoplasm | - | LOC100279709 or LOC100283446 or LOC100284053 or AC198353.5_FG004 or LOC100274531 or LOC100273522 or LOC100283446 | -
Diglucosyl diacylglycerol synthase | UDP-glucose + 3-D-Glucosyl-1,2-diacylglycerol → Diglucosyl-diacylglycerol + UDP + H+ | cytoplasm | - | LOC542686 | -

Genes: GRMZM2G454425, LOC100383438, LOC103641531, LOC100279491, GRMZM2G062029, LOC100279709, LOC100283446, LOC100284053, AC198353.5_FG004, LOC100274531, LOC100273522, LOC100283445, LOC100273985, LOC542686, LOC100272834, LOC732791, LOC100282233, LOC100284103